P1_B3 (Mvgnu/glyclact): Exchange and demand reactions
Organism: an organism or community that the file does not name
14 reactions.

Boundary reactions, extracellular space, both ways: Trans 4 Hydroxy L proline; D-Mannitol 1-phosphate; Propanoyl phosphate; L-Rhamnose.
Boundary reactions, cytosol, leaves the system: P-Cresol; 4-Hydroxy-benzyl alcohol; 5'-deoxyribose; Aminoacetaldehyde; S-Adenosyl-4-methylthio-2-oxobutanoate; Heme O C49H56FeN4O5; 4-hydroxy-5-methyl-3(2H)-furanone; Lipoate (protein bound); Molybdate; Siroheme.